Generated by homology with MetaCyc database (JunGeng/Microbiota-D3): 1-butanol autotrophic biosynthesis (engineered)
Organism: Bacteroides fragilis YCH46
5 reactions and 7 genes.

- 2-phospho-D-glycerate ⇌ 3-phospho-D-glycerate in the system. 2,3-bisphosphoglycerate-independent phosphoglycerate mutase;2,3-bisphosphoglycerate-dependent phosphoglycerate mutase;cofactor-independent phosphoglycerate mutase (EC 5.4.2.12), encoded by YP_097575.1 or YP_097892.1.
- ATP + 3-phospho-D-glycerate ⇌ ADP + 3-phospho-D-glyceroyl-phosphate in the system. phosphoglycerate kinase;3-phosphoglycerate kinase (EC 2.7.2.3), encoded by YP_100547.1.
- 2-phospho-D-glycerate ⇌ phosphoenolpyruvate + H2O in the system. enolase;phosphoglycerate enolase;phosphopyruvate hydratase (EC 4.2.1.11), encoded by YP_098472.1.
- ADP + phosphoenolpyruvate + H+ → ATP + pyruvate in the system. pyruvate kinase (EC 2.7.1.40), encoded by YP_101753.1.
- coenzyme A + NAD+ + pyruvate → acetyl-CoA + CO2 + NADH in the system. pyruvate dehydrogenase, encoded by YP_097307.1 or YP_098900.1.

Genes: YP_097575.1, YP_097892.1, YP_098472.1, YP_097307.1, YP_098900.1, YP_100547.1, YP_101753.1